One subsystem of KBase model GCF_000006925.2, a genome-scale metabolic model of Shigella flexneri 2a str. 301: 9 reactions and 11 genes.
The model file names no subsystems; reactions are grouped by the subsystem or pathway that their identifiers have in BiGG, VMH, KEGG or MetaCyc, so a group may be only a fragment of its pathway.

1. 2-phenylacetamide amidohydrolase, EC 3.5.1.4
   H2O + H+ + 2-Phenylacetamide <-> NH3 + PACT  (cytosol)
   Genes: yafV

2. acetaldehyde:NAD+ oxidoreductase (CoA-acetylating), EC 1.2.1.10
   NAD + CoA + Acetaldehyde <-> NADH + Acetyl-CoA + H+  (cytosol)
   Genes: adhE

3. trans-Cinnamate,NADH:oxygen oxidoreductase (2,3-hydroxylating), EC 1.14.12.19
   NADH + O2 + H+ + (E)-Cinnamate -> NAD + cis-3-(3-Carboxyethenyl)-3,5-cyclohexadiene-1,2-diol  (cytosol)
   Genes: hcaA1 or hcaA2

4. (2E)-3-(cis-5,6-dihydroxycyclohexa-1,3-dien-1-yl)prop-2-enoate:NAD+ oxidoreductase, EC 1.3.1.87
   NAD + cis-3-(3-Carboxyethenyl)-3,5-cyclohexadiene-1,2-diol <-> NADH + H+ + 2,3-dihydroxicinnamic acid  (cytosol)
   Genes: hcaB

5. 3-phenylpropanoate,NADH:oxygen oxidoreductase (2,3-hydroxylating), EC 1.14.12.19
   NADH + O2 + H+ + Phenylpropanoate -> NAD + cis-3-(3-carboxyethyl)-3,5-cyclohexadiene-1,2-diol  (cytosol)
   Genes: hcaA1 or hcaA2 or hcaC

6. 3-(cis-5,6-dihydroxycyclohexa-1,3-dien-1-yl)propanoate:NAD+ oxidoreductase, EC 1.3.1.87
   NAD + cis-3-(3-carboxyethyl)-3,5-cyclohexadiene-1,2-diol <-> NADH + H+ + 2,3-Dihydroxyphenylpropanoate  (cytosol)
   Genes: hcaB

7. (S)-3-hydroxyacyl-CoA:NAD+ oxidoreductase, EC 1.1.1.157, 1.1.1.35
   NAD + 4 H+ + (3S)-3-Hydroxyadipyl-CoA <-> NADH + 3-Oxoadipyl-CoA  (cytosol)
   Genes: fadJ and fadB

8. L-Phenylalanine:2-oxoglutarate aminotransferase, EC 2.6.1.1, 2.6.1.5, 2.6.1.57
   2-Oxoglutarate + L-Phenylalanine <-> L-Glutamate + Phenylpyruvate  (cytosol)
   Genes: tyrB or hisC

9. Phenylpyruvate:oxygen oxidoreductase (hydroxylating,decarboxylating), EC 1.13.11.27
   O2 + Phenylpyruvate -> CO2 + 2-Hydroxyphenylacetate  (cytosol)
   Genes: SF4283

Genes: hcaB, yafV, adhE, SF4283, hcaA1, hcaA2, hcaC, fadJ, fadB, tyrB, hisC

Subsystem: Phenylalanine metabolism